One subsystem of AGORA2 Salmonella enterica subsp enterica serovar Enteritidis str 635290 58, a genome-scale metabolic model of Salmonella enterica subsp enterica serovar Enteritidis str 635290 58, version 2.01: 9 reactions and 12 genes.

- 2 Acetyl-CoA ⇌ Acetoacetyl-CoA + CoA in the cytosol. Acetyl Coenzyme A C-Acetyltransferase (EC 2.3.1.9), encoded by (SEEE9058_RS24445 or SEEE9058_RS28935) or (SEEE9058_RS24445 or SEEE9058_RS28935 or SEEE9058_RS35450). Rhea 21039; KEGG R00238; MetaNetX MNXR95194.
- chorismate + L-glutamine → anthranilate + L-glutamate + H+ + Pyruvate in the cytosol. anthranilate synthase (EC 4.1.3.27), encoded by 887067.3.256_1.peg or 887067.3.257_2_5.peg. MetaNetX MNXR32743.
- anthranilate + 5-Phospho-alpha-D-ribose 1-diphosphate → Diphosphate + N-(5-Phospho-D-ribosyl)anthranilate in the cytosol. anthranilate phosphoribosyltransferase (EC 2.4.2.18), encoded by 887067.3.257_2_5.peg. MetaNetX MNXR68365.
- N-(5-Phospho-D-ribosyl)anthranilate ⇌ 1-(2-Carboxyphenylamino)-1-deoxy-D-ribulose 5-phosphate in the cytosol. phosphoribosylanthranilate isomerase (EC 5.3.1.24), encoded by 887067.3.258_9_6.peg. MetaNetX MNXR4422.
- 1-(2-Carboxyphenylamino)-1-deoxy-D-ribulose 5-phosphate + H+ → C-(3-Indolyl)-glycerol 3-phosphate + CO2 + H2O in the cytosol. indole-3-glycerol-phosphate synthase (EC 4.1.1.48), encoded by 887067.3.258_9_6.peg. MetaNetX MNXR3091.
- C-(3-Indolyl)-glycerol 3-phosphate + L-serine → Glyceraldehyde 3-phosphate + H2O + L-tryptophan in the cytosol. tryptophan synthase (indoleglycerol phosphate) (EC 4.2.1.20), encoded by 887067.3.259_11.peg or 887067.3.260_10.peg. MetaNetX MNXR7565.
- C-(3-Indolyl)-glycerol 3-phosphate ⇌ Glyceraldehyde 3-phosphate + Indole in the cytosol. (1S,2R)-1-C-(indol-3-yl)glycerol 3-phosphate (EC 4.2.1.20), encoded by SEEE9058_RS25300 and SEEE9058_RS25305. MetaNetX MNXR9546.
- Indole + L-serine → H2O + L-tryptophan in the cytosol. tryptophan synthase (indole) (EC 4.2.1.122, 4.2.1.20), encoded by SEEE9058_RS25305 and SEEE9058_RS25300.
- chorismate + Ammonium → anthranilate + H2O + H+ + Pyruvate in the cytosol. anthranilate synthase 2 (EC 4.1.3.27), encoded by SEEE9058_RS25285 and SEEE9058_RS25290. MetaNetX MNXR81688.

Genes: SEEE9058_RS24445, SEEE9058_RS28935, SEEE9058_RS35450, 887067.3.257_2_5.peg, 887067.3.256_1.peg, SEEE9058_RS25285, SEEE9058_RS25290, 887067.3.258_9_6.peg, 887067.3.259_11.peg, 887067.3.260_10.peg, SEEE9058_RS25305, SEEE9058_RS25300

Subsystem: Tryptophan metabolism